A KEGG organism pathway
Organism: Herbaspirillum seropedicae Z67 (Prokaryotes > Bacteria > Betaproteobacteria > Herbaspirillum)
Projected from a reference pathway through KEGG orthologs, so not all of it need apply to this organism.

[Interactions and regulation (reference wiring, genes placed by orthology)]
  ACP92_00445 [ptsI] activates ACP92_00440 [ptsH] by phosphorylation.
  ACP92_00440 [ptsH] activates ACP92_00435 [manXa] by phosphorylation.
  ACP92_00435 [manXa] is linked to D-Mannose 6-phosphate (relation type not given).
  D-Mannose is linked to ACP92_00435 [manXa] (relation type not given).
  Nitrogen is linked to ACP92_19505 [ptsN] (relation type not given).

[Genes]
  ACP92_00445: phosphoenolpyruvate-protein phosphotransferase [K08483; EC 2.7.3.9]
  ACP92_00440: phosphocarrier protein HPr [K02784]
  ACP92_00435: PTS fructose transporter subunit IIA [K02793; EC 2.7.1.191]
  ACP92_19505: PTS sugar transporter subunit IIA [K02806; EC 2.7.1.-]

This pathway is Phosphotransferase system (PTS) - Herbaspirillum seropedicae Z67.
KEGG pathway hsz02060
Class: Environmental Information Processing > Membrane transport
